A KEGG organism pathway
Organism: Rathayibacter oskolensis (Prokaryotes > Bacteria > Actinomycetota > Rathayibacter)
Genes are placed on KEGG's reference pathway by orthology. The organism may not use every step.

Reaction sequence 1
(1) UMP <=> UDP. ATP + UMP <=> ADP + UDP (R00158, EC 2.7.4.22). Catalysed by uridylate kinase: pyrH (Q0F99_18935).
(2) UDP <=> UTP. ATP + UDP <=> ADP + UTP (R00156, EC 2.7.4.6). Catalysed by nucleoside-diphosphate kinase: ndk (Q0F99_18490).
(3) UTP => CTP. ATP + UTP + Ammonia <=> ADP + Orthophosphate + CTP (R00571, EC 6.3.4.2). Catalysed by CTP synthase: Q0F99_15905. Alternatively: ATP + UTP + L-Glutamine + H2O <=> ADP + Orthophosphate + CTP + L-Glutamate (R00573, EC 6.3.4.2). Catalysed by CTP synthase: Q0F99_15905.
(4) CTP <=> CDP. ATP + CDP <=> ADP + CTP (R00570, EC 2.7.4.6). Catalysed by nucleoside-diphosphate kinase: ndk.

Reaction sequence 2 (genes listed for only part of it)
(1) L-Glutamate => L-Glutamyl-tRNA(Glu). Reaction R05578. No gene is listed for this step.
(2) L-Glutamyl-tRNA(Glu) => (S)-4-Amino-5-oxopentanoate. Reaction R04109. No gene is listed for this step.
(3) (S)-4-Amino-5-oxopentanoate => 5-Aminolevulinate. 5-Aminolevulinate <=> (S)-4-Amino-5-oxopentanoate (R02272, EC 5.4.3.8). Catalysed by glutamate-1-semialdehyde 2,1-aminomutase: hemL (Q0F99_03900), Q0F99_10835.
(4) 5-Aminolevulinate => Porphobilinogen. Reaction R00036. No gene is listed for this step.
(5) Porphobilinogen => Hydroxymethylbilane. 4 Porphobilinogen + H2O <=> Hydroxymethylbilane + 4 Ammonia (R00084, EC 2.5.1.61). Catalysed by hydroxymethylbilane synthase: hemC (Q0F99_03920).
(6) Hydroxymethylbilane => Uroporphyrinogen III. Hydroxymethylbilane <=> Uroporphyrinogen III + H2O (R03165, EC 4.2.1.75). Catalysed by uroporphyrinogen-III synthase: Q0F99_03915.
(7) Uroporphyrinogen III => Coproporphyrinogen III. Uroporphyrinogen III <=> Coproporphyrinogen III + 4 CO2 (R03197, EC 4.1.1.37). Catalysed by uroporphyrinogen decarboxylase: hemE (Q0F99_03960).
(8) Coproporphyrinogen III => Protoporphyrinogen IX. Reaction R03220 or R06895. No gene is listed for this step.
(9) Protoporphyrinogen IX => Protoporphyrin. Protoporphyrinogen IX + 3 Oxygen <=> Protoporphyrin + 3 Hydrogen peroxide (R03222, EC 1.3.3.4). Catalysed by protoporphyrinogen/coproporphyrinogen III oxidase: Q0F99_03955.
(10) Protoporphyrin => Heme. Reaction R00310. No gene is listed for this step.

Reaction sequence 3 (genes listed for only part of it)
(1) IMP => N6-(1,2-Dicarboxyethyl)-AMP. Reaction R01135. No gene is listed for this step.
(2) N6-(1,2-Dicarboxyethyl)-AMP => AMP. N6-(1,2-Dicarboxyethyl)-AMP <=> Fumarate + AMP (R01083, EC 4.3.2.2). Catalysed by adenylosuccinate lyase: purB (Q0F99_05745).
(3) AMP => ADP. ATP + AMP <=> 2 ADP (R00127, EC 2.7.4.3). Catalysed by adenylate kinase: Q0F99_02760, Q0F99_17300.
(4) ADP => ATP. ATP + NDP <=> ADP + Nucleoside triphosphate (R00331, EC 2.7.4.6). Catalysed by nucleoside-diphosphate kinase: ndk.

Reaction sequence 4 (genes listed for only part of it)
(1) L-Aspartate => Iminoaspartate. Reaction R00481 or R07410 or R07407. No gene is listed for this step.
(2) Iminoaspartate => Quinolinate. Quinolinate + 2 H2O + Orthophosphate <=> Iminoaspartate + Glycerone phosphate (R04292, EC 2.5.1.72). Catalysed by quinolinate synthase: nadA (Q0F99_00515).
(3) Quinolinate => Nicotinate D-ribonucleotide. Reaction R03348. No gene is listed for this step.
(4) Nicotinate D-ribonucleotide => Deamino-NAD+. ATP + Nicotinate D-ribonucleotide <=> Diphosphate + Deamino-NAD+ (R03005, EC 2.7.7.18). Catalysed by nicotinate-nucleotide adenylyltransferase: nadD (Q0F99_18445).
(5) Deamino-NAD+ => NAD+. ATP + Deamino-NAD+ + Ammonia <=> AMP + Diphosphate + NAD+ (R00189, EC 6.3.1.5). Catalysed by NAD+ synthase: nadE (Q0F99_08630).

Reaction sequence 5 (genes listed for only part of it)
(1) Pantothenate => D-4'-Phosphopantothenate. ATP + Pantothenate <=> ADP + D-4'-Phosphopantothenate (R03018, EC 2.7.1.33). Catalysed by type I pantothenate kinase: coaA (Q0F99_02650).
(2) D-4'-Phosphopantothenate => (R)-4'-Phosphopantothenoyl-L-cysteine. Reaction R04230 or R04231. No gene is listed for this step.
(3) (R)-4'-Phosphopantothenoyl-L-cysteine => Pantetheine 4'-phosphate. Reaction R03269. No gene is listed for this step.
(4) Pantetheine 4'-phosphate => Dephospho-CoA. ATP + Pantetheine 4'-phosphate <=> Diphosphate + Dephospho-CoA (R03035, EC 2.7.7.3). Catalysed by pantetheine-phosphate adenylyltransferase: coaD (Q0F99_20375).
(5) Dephospho-CoA => CoA. ATP + Dephospho-CoA <=> ADP + CoA (R00130, EC 2.7.1.24). Catalysed by dephospho-CoA kinase: coaE (Q0F99_17370).

Further reactions
  (1R,6R)-6-Hydroxy-2-succinylcyclohexa-2,4-diene-1-carboxylate => 2-Succinylbenzoate. 2-Succinylbenzoate + H2O <=> (1R,6R)-6-Hydroxy-2-succinylcyclohexa-2,4-diene-1-carboxylate (R04031, EC 4.2.1.113). Catalysed by o-succinylbenzoate synthase: Q0F99_12500.
  2-Succinylbenzoyl-CoA => 1,4-Dihydroxy-2-naphthoyl-CoA. 2-Succinylbenzoyl-CoA <=> 1,4-Dihydroxy-2-naphthoyl-CoA + H2O (R07263, EC 4.1.3.36). Catalysed by naphthoate synthase: Q0F99_12520.
  3-Ketoglutaryl-[acp] methyl ester => 3-Hydroxyglutaryl-[acp] methyl ester. 3-Ketoglutaryl-[acp] methyl ester + NADPH + H+ <=> 3-Hydroxyglutaryl-[acp] methyl ester + NADP+ (R10116, EC 1.1.1.100). Catalysed by 3-oxoacyl-[acyl-carrier protein] reductase: Q0F99_09735, Q0F99_17520.
  3-Ketopimeloyl-[acp] methyl ester => 3-Hydroxypimeloyl-[acp] methyl ester. 3-Ketopimeloyl-[acp] methyl ester + NADPH + H+ <=> 3-Hydroxypimeloyl-[acp] methyl ester + NADP+ (R10120, EC 1.1.1.100). Catalysed by 3-oxoacyl-[acyl-carrier protein] reductase: Q0F99_09735, Q0F99_17520.
  6,7-Dimethyl-8-(D-ribityl)lumazine => Riboflavin. 2 6,7-Dimethyl-8-(D-ribityl)lumazine <=> Riboflavin + 5-Amino-6-(1-D-ribitylamino)uracil (R00066, EC 2.5.1.9). Catalysed by riboflavin synthase: Q0F99_13880.
  Riboflavin => FMN. ATP + Riboflavin <=> ADP + FMN (R00549, EC 2.7.1.26). Catalysed by riboflavin kinase / FMN adenylyltransferase: Q0F99_05325, Q0F99_20595.
  FMN => FAD. ATP + FMN <=> Diphosphate + FAD (R00161, EC 2.7.7.2). Catalysed by riboflavin kinase / FMN adenylyltransferase: Q0F99_05325, Q0F99_20595.
  4-Amino-2-methyl-5-(phosphooxymethyl)pyrimidine => 4-Amino-5-hydroxymethyl-2-methylpyrimidine diphosphate. ATP + 4-Amino-2-methyl-5-(phosphooxymethyl)pyrimidine <=> ADP + 4-Amino-5-hydroxymethyl-2-methylpyrimidine diphosphate (R04509, EC 2.7.4.7). Catalysed by hydroxymethylpyrimidine kinase / phosphomethylpyrimidine kinase / thiamine-phosphate diphosphorylase: thiD (Q0F99_20560).
  4-Amino-5-hydroxymethyl-2-methylpyrimidine diphosphate + 2-(2-Carboxy-4-methylthiazol-5-yl)ethyl phosphate => Thiamin monophosphate. 4-Amino-5-hydroxymethyl-2-methylpyrimidine diphosphate + 2-(2-Carboxy-4-methylthiazol-5-yl)ethyl phosphate <=> Thiamin monophosphate + Diphosphate + CO2 (R10712, EC 2.5.1.3). Catalysed by thiamine-phosphate pyrophosphorylase: thiE (Q0F99_20555); hydroxymethylpyrimidine kinase / phosphomethylpyrimidine kinase / thiamine-phosphate diphosphorylase: thiD.
  Thiamin monophosphate => Thiamin diphosphate. ATP + Thiamin monophosphate <=> ADP + Thiamin diphosphate (R00617, EC 2.7.4.16). Catalysed by thiamine-monophosphate kinase: thiL (Q0F99_20405).
  Coproporphyrinogen III => Coproporphyrin III. Coproporphyrinogen III + 3 Oxygen <=> Coproporphyrin III + 3 Hydrogen peroxide (R04178, EC 1.3.3.15). Catalysed by protoporphyrinogen/coproporphyrinogen III oxidase: Q0F99_03955.
  L-Formylkynurenine => L-Kynurenine. L-Formylkynurenine + H2O <=> Formate + L-Kynurenine (R01959, EC 3.5.1.9). Catalysed by arylformamidase: Q0F99_07300.
  3-Hydroxy-L-kynurenine => 3-Hydroxyanthranilate. 3-Hydroxy-L-kynurenine + H2O <=> 3-Hydroxyanthranilate + L-Alanine (R02668, EC 3.7.1.3). Catalysed by kynureninase: Q0F99_09865.
  7,8-Dihydroneopterin => 6-(Hydroxymethyl)-7,8-dihydropterin. 7,8-Dihydroneopterin <=> Glycolaldehyde + 6-(Hydroxymethyl)-7,8-dihydropterin (R03504, EC 4.1.2.25). Catalysed by 7,8-dihydroneopterin aldolase/epimerase/oxygenase: folB (Q0F99_11210).
  6-(Hydroxymethyl)-7,8-dihydropterin => Dihydropteroate. 6-(Hydroxymethyl)-7,8-dihydropterin + 4-Aminobenzoate <=> Dihydropteroate + H2O (R03066, EC 2.5.1.15). Catalysed by dihydropteroate synthase: folP (Q0F99_11205), folP (Q0F99_16880).
  6-Hydroxymethyl-7,8-dihydropterin diphosphate => Dihydropteroate. 6-Hydroxymethyl-7,8-dihydropterin diphosphate + 4-Aminobenzoate <=> Diphosphate + Dihydropteroate (R03067, EC 2.5.1.15). Catalysed by dihydropteroate synthase: folP.
  Dihydropteroate => Dihydrofolate. ATP + Dihydropteroate + L-Glutamate <=> ADP + Orthophosphate + Dihydrofolate (R02237, EC 6.3.2.12, 6.3.2.17). Catalysed by dihydrofolate synthase / folylpolyglutamate synthase: Q0F99_18500.
  D-Glucose 1-phosphate => UDP-glucose. UTP + D-Glucose 1-phosphate <=> Diphosphate + UDP-glucose (R00289, EC 2.7.7.9). Catalysed by UTP--glucose-1-phosphate uridylyltransferase: galU (Q0F99_01715).
  UDP-glucose => UDP-glucuronate. UDP-glucose + H2O + 2 NAD+ <=> UDP-glucuronate + 2 NADH + 2 H+ (R00286, EC 1.1.1.22). Catalysed by UDPglucose 6-dehydrogenase: Q0F99_13695.
  L-Gulonate => L-Gulono-1,4-lactone. L-Gulono-1,4-lactone + H2O <=> L-Gulonate (R02933, EC 3.1.1.17). Catalysed by gluconolactonase: Q0F99_10765.
  2-Oxo-3-hydroxy-4-phosphobutanoate <=> O-Phospho-4-hydroxy-L-threonine. O-Phospho-4-hydroxy-L-threonine + 2-Oxoglutarate <=> 2-Oxo-3-hydroxy-4-phosphobutanoate + L-Glutamate (R05085, EC 2.6.1.52). Catalysed by phosphoserine aminotransferase: serC (Q0F99_01975).
  2-Dehydropantoate => (R)-Pantoate. (R)-Pantoate + NADP+ <=> 2-Dehydropantoate + NADPH + H+ (R02472, EC 1.1.1.169). Catalysed by 2-dehydropantoate 2-reductase: Q0F99_20615.
  Thiamin monophosphate => Thiamine. Thiamin monophosphate + H2O <=> Thiamine + Orthophosphate (R02135, EC 3.1.3.1). Catalysed by alkaline phosphatase: phoA (Q0F99_06770).
  (S)-Dihydroorotate => Orotate. (S)-Dihydroorotate + Quinone <=> Orotate + Hydroquinone (R01868, EC 1.3.5.2). Catalysed by dihydroorotate dehydrogenase: Q0F99_16740.
  Orotate + 5-Phospho-alpha-D-ribose 1-diphosphate => Orotidine 5'-phosphate. Orotidine 5'-phosphate + Diphosphate <=> Orotate + 5-Phospho-alpha-D-ribose 1-diphosphate (R01870, EC 2.4.2.10). Catalysed by orotate phosphoribosyltransferase: pyrE (Q0F99_08750).
  (2S)-2-Phospholactate => (2S)-Lactyl-2-diphospho-5'-guanosine. (2S)-2-Phospholactate + GTP <=> (2S)-Lactyl-2-diphospho-5'-guanosine + Diphosphate (R09397, EC 2.7.7.68). Catalysed by 2-phospho-L-lactate/phosphoenolpyruvate guanylyltransferase: cofC (Q0F99_20365).
  (R)-Pantoate + beta-Alanine => Pantothenate. ATP + (R)-Pantoate + beta-Alanine <=> AMP + Diphosphate + Pantothenate (R02473, EC 6.3.2.1). Catalysed by pantoate--beta-alanine ligase: panC (Q0F99_11240).
  (8S)-3',8-Cyclo-7,8-dihydroguanosine 5'-triphosphate => Precursor Z. (8S)-3',8-Cyclo-7,8-dihydroguanosine 5'-triphosphate + H2O <=> Precursor Z + Diphosphate (R11372, EC 4.6.1.17). Catalysed by cyclic pyranopterin monophosphate synthase: moaC (Q0F99_19560).
  Adenylated molybdopterin => Molybdoenzyme molybdenum cofactor. Adenylated molybdopterin + Molybdate <=> Molybdoenzyme molybdenum cofactor + AMP + H2O (R09735, EC 2.10.1.1). Catalysed by molybdopterin molybdotransferase: Q0F99_13585, Q0F99_19555.
  D-Ribose 5-phosphate + D-Glyceraldehyde 3-phosphate + L-Glutamine => Pyridoxal phosphate. D-Ribose 5-phosphate + D-Glyceraldehyde 3-phosphate + L-Glutamine <=> Pyridoxal phosphate + L-Glutamate + 3 H2O + Orthophosphate (R10089, EC 4.3.3.6). Catalysed by pyridoxal 5'-phosphate synthase pdxT subunit: pdxT (Q0F99_16955).
  7,8-Dihydroneopterin 3'-triphosphate => 7,8-Dihydroneopterin. 7,8-Dihydroneopterin 3'-triphosphate + 3 H2O <=> 7,8-Dihydroneopterin + 3 Orthophosphate (R04620, EC 3.1.3.1). Catalysed by alkaline phosphatase: phoA.
  Chorismate => 4-Amino-4-deoxychorismate. Chorismate + L-Glutamine <=> 4-Amino-4-deoxychorismate + L-Glutamate (R01716, EC 2.6.1.85). Catalysed by para-aminobenzoate synthetase: Q0F99_20240.
  4-Amino-4-deoxychorismate => 4-Aminobenzoate. 4-Amino-4-deoxychorismate <=> 4-Aminobenzoate + Pyruvate (R05553, EC 4.1.3.38). Catalysed by 4-amino-4-deoxychorismate lyase: Q0F99_16495, Q0F99_20360.
  Phylloquinone => Phylloquinol. Phylloquinone + NADH + H+ <=> Phylloquinol + NAD+ (R03816, EC 1.6.5.2). Catalysed by NAD(P)H dehydrogenase (quinone): Q0F99_08450; NAD(P)H dehydrogenase (quinone): Q0F99_03890, Q0F99_08470, Q0F99_12595.
  Heme => Heme O. Heme + H2O + trans,trans-Farnesyl diphosphate <=> Heme O + Diphosphate (R07411, EC 2.5.1.141). Catalysed by heme o synthase: Q0F99_17460.
  Heme O => Heme A. Heme O + H2O + 2 Acceptor <=> Heme A + 2 Reduced acceptor (R07412, EC 1.17.99.9). Catalysed by heme a synthase: Q0F99_17465.
  4-Methyl-5-(2-phosphooxyethyl)thiazole + 4-Amino-5-hydroxymethyl-2-methylpyrimidine diphosphate => Thiamin monophosphate. 4-Amino-5-hydroxymethyl-2-methylpyrimidine diphosphate + 4-Methyl-5-(2-phosphooxyethyl)thiazole <=> Diphosphate + Thiamin monophosphate (R03223, EC 2.5.1.3). Catalysed by thiamine-phosphate pyrophosphorylase: thiE; hydroxymethylpyrimidine kinase / phosphomethylpyrimidine kinase / thiamine-phosphate diphosphorylase: thiD.
  Menaquinone => Menaquinol. Menaquinone + H+ + NADH <=> Menaquinol + NAD+ (R02964, EC 1.6.5.2). Catalysed by NAD(P)H dehydrogenase (quinone): Q0F99_08450; NAD(P)H dehydrogenase (quinone): Q0F99_03890, Q0F99_08470, Q0F99_12595.
  Tetrahydrofolate <=> THF-L-glutamate. ATP + Tetrahydrofolate + L-Glutamate <=> ADP + Orthophosphate + THF-L-glutamate (R00942, EC 6.3.2.17). Catalysed by dihydrofolate synthase / folylpolyglutamate synthase: Q0F99_18500.
  4-Amino-5-hydroxymethyl-2-methylpyrimidine => 4-Amino-2-methyl-5-(phosphooxymethyl)pyrimidine. ATP + 4-Amino-5-hydroxymethyl-2-methylpyrimidine <=> ADP + 4-Amino-2-methyl-5-(phosphooxymethyl)pyrimidine (R03471, EC 2.7.1.49). Catalysed by hydroxymethylpyrimidine kinase / phosphomethylpyrimidine kinase / thiamine-phosphate diphosphorylase: thiD.
  5-(2-Hydroxyethyl)-4-methylthiazole => 4-Methyl-5-(2-phosphooxyethyl)thiazole. ATP + 5-(2-Hydroxyethyl)-4-methylthiazole <=> ADP + 4-Methyl-5-(2-phosphooxyethyl)thiazole (R04448, EC 2.7.1.50). Catalysed by hydroxyethylthiazole kinase: thiM (Q0F99_20550).
  Nicotinamide => Nicotinate. Nicotinamide + H2O <=> Nicotinate + Ammonia (R01268, EC 3.5.1.19). Catalysed by nicotinamidase/pyrazinamidase: Q0F99_13835.
  Nicotinate => Nicotinate D-ribonucleotide. Nicotinate D-ribonucleotide + Diphosphate + ADP + Orthophosphate <=> Nicotinate + 5-Phospho-alpha-D-ribose 1-diphosphate + ATP + H2O + H+ (R01724, EC 6.3.4.21). Catalysed by nicotinate phosphoribosyltransferase: Q0F99_14850.
  THF-polyglutamate <=> THF-polyglutamate. ATP + THF-polyglutamate(n) + L-Glutamate <=> ADP + Orthophosphate + THF-polyglutamate(n+1) (R04241, EC 6.3.2.17). Catalysed by dihydrofolate synthase / folylpolyglutamate synthase: Q0F99_18500.

Other genes on the map
  folK (Q0F99_11215): 2-amino-4-hydroxy-6-hydroxymethyldihydropteridine diphosphokinase [K00950; EC 2.7.6.3]

Name of this pathway: Biosynthesis of cofactors - Rathayibacter oskolensis
KEGG pathway roe01240
Class: Pathway map

Modules complete in this genome
  Pyrimidine ribonucleotide biosynthesis, UMP => UDP/UTP,CDP/CTP (M00052)
